Cardiolipin Biosynthesis CL(12:0/a-13:0/a-15:0/i-22:0) (SMP0191885)

Organism: Homo sapiens
Category: Metabolite Pathway / Metabolic

Reactions among these elements
1. Dihydroxyacetone phosphate + NADH => Glycerol 3-phosphate + NAD; catalyst: Glycerol-3-phosphate dehydrogenase [NAD(+)], cytoplasmic (GPD1)
2. Lauroyl-CoA + Glycerol 3-phosphate => Coenzyme A + LysoPA(12:0/0:0); catalyst: Glycerol-3-phosphate acyltransferase (GPAM), glycerol-3-phosphate acyltransferase

Proteins
Glycerol-3-phosphate dehydrogenase [NAD(+)], cytoplasmic (GPD1, P21695); 1-Acyl-sn-glycerol-3-phosphate acyltransferase epsilon (AGPAT5, Q9NUQ2); Phosphatidate cytidylyltransferase 2 (CDS2, O95674); CDP-diacylglycerol--glycerol-3-phosphate 3-phosphatidyltransferase, mitochondrial (PGS1, Q32NB8); Phosphatidylglycerophosphatase and protein-tyrosine phosphatase 1 (PTPMT1, Q8WUK0); Cardiolipin synthase (CRLS1, Q9UJA2); Glycerol-3-phosphate acyltransferase

Genes in the diagram
GPAM

Metabolites
Anteisotridecanoyl-CoA; CDP-DG(a-15:0/i-22:0); Coenzyme A; Cytidine monophosphate; Cytidine triphosphate; Dihydroxyacetone phosphate; Glycerol 3-phosphate; Hydrogen Ion; Lauroyl-CoA; LysoPA(12:0/0:0); NAD; NADH; PG(16:0/16:0); Phosphate; Pyrophosphate; Water

Summary
Cardiolipin (CL) is an important component of the inner mitochondrial membrane where it constitutes about 20% of the total lipid composition. It is essential for the optimal function of numerous enzymes that are involved in mitochondrial energy metabolism (Wikipedia). Cardiolipin biosynthesis occurs mainly in the mitochondria, but there also exists an alternative synthesis route for CDP-diacylglycerol that takes place in the endoplasmic reticulum. This second route may supplement this pathway. All membrane-localized enzymes are coloured dark green in the image. First, dihydroxyacetone phosphate (or glycerone phosphate) from glycolysis is used by the cytosolic enzyme glycerol-3-phosphate dehydrogenase [NAD(+)] to synthesize sn-glycerol 3-phosphate. Second, the mitochondrial outer membrane enzyme glycerol-3-phosphate acyltransferase esterifies an acyl-group to the sn-1 position of sn-glycerol 3-phosphate to form 1-acyl-sn-glycerol 3-phosphate (lysophosphatidic acid or LPA). Third, the enzyme 1-acyl-sn-glycerol-3-phosphate acyltransferase converts LPA into phosphatidic acid (PA or 1,2-diacyl-sn-glycerol 3-phosphate) by esterifying an acyl-group to the sn-2 position of the glycerol backbone. PA is then transferred to the inner mitochondrial membrane to continue cardiolipin synthesis. Fourth, magnesium-dependent phosphatidate cytidylyltransferase catalyzes the conversion of PA into CDP-diacylglycerol. Fifth, CDP-diacylglycerol--glycerol-3-phosphate 3-phosphatidyltransferase synthesizes phosphatidylglycerophosphate (PGP). Sixth, phosphatidylglycerophosphatase and protein-tyrosine phosphatase dephosphorylates PGP to form phosphatidylglycerol (PG). Last, cardiolipin synthase catalyzes the synthesis of cardiolipin by transferring a phosphatidyl group from a second CDP-diacylglycerol to PG. It requires a divalent metal cation cofactor.

References
PMID 16678169, PMID 21173190, PMID 22409430, PMID 18238778, PMID 24549054, PMID 7772607, PMID 14702039, PMID 17974005